Lactobacillus rhamnosus strain Lrh45 (Tjmoutinho/Lactobacillus): Purine metabolism
Organism: Lacticaseibacillus rhamnosus
51 reactions and 48 genes.
The model file names no subsystems; reactions are grouped by the subsystem or pathway that their identifiers have in BiGG, VMH, KEGG or MetaCyc, so a group may be only a fragment of its pathway.

1. ATP phosphohydrolase (protein-secreting), EC 3.6.1.15, 3.6.1.3, 3.6.1.5
   H2O + ATP -> ADP + Phosphate + H+  (cytosol)
   Genes: 47715_._174_._peg_._2078 or 47715_._174_._peg_._2611 or 47715_._174_._peg_._3095

2. guanosine-3',5'-bis(diphosphate) 3'-diphosphohydrolase, EC 3.1.7.2
   H2O + Guanosine 3',5'-bis(diphosphate) -> PPi + GDP  (cytosol)
   Genes: 47715_._174_._peg_._1385

3. ATP:AMP phosphotransferase, EC 2.7.4.3
   ATP + AMP + H+ <-> 2 ADP  (cytosol)
   Genes: 47715_._174_._peg_._3554

4. 2'-Deoxyguanosine 5'-triphosphate:oxydized-thioredoxin 2'-oxidoreductase, EC 1.17.4.2
   GTP + trdrd -> H2O + dGTP + trdox  (cytosol)
   Genes: 47715_._174_._peg_._261

5. ATP:dGDP phosphotransferase, EC 2.7.4.6
   ATP + dGDP <-> ADP + dGTP  (cytosol)
   Genes: 47715_._174_._peg_._3298

6. ATP:deoxyguanosine 5'-phosphotransferase, EC 2.7.1.113
   ATP + Deoxyguanosine <-> ADP + H+ + dGMP  (cytosol)
   Genes: (47715_._174_._peg_._2382 and 47715_._174_._peg_._2382) or 47715_._174_._peg_._2382

7. ATP:(d)GMP phosphotransferase, EC 2.7.4.12, 2.7.4.8
   ATP + H+ + dGMP <-> ADP + dGDP  (cytosol)
   Genes: 47715_._174_._peg_._497 or 47715_._174_._peg_._497

8. 5-phosphoribosylamine:diphosphate phospho-alpha-D-ribosyltransferase (glutamate-amidating), EC 2.4.2.14
   H2O + L-Glutamine + PRPP -> PPi + L-Glutamate + H+ + 5-Phosphoribosylamine  (cytosol)
   Genes: (47715_._174_._peg_._1037 or 47715_._174_._peg_._2083) or 47715_._174_._peg_._1805

9. 5-Phospho-D-ribosylamine:glycine ligase (ADP-forming), EC 6.3.4.13
   ATP + Glycine + 5-Phosphoribosylamine -> ADP + Phosphate + H+ + GAR  (cytosol)
   Genes: 47715_._174_._peg_._1931

10. 10-Formyltetrahydrofolate:5'-phosphoribosylglycinamide formyltransferase, EC 2.1.2.2
   10-Formyltetrahydrofolate + GAR <-> H+ + Tetrahydrofolate + N-Formyl-GAR  (cytosol)
   Genes: 47715_._174_._peg_._3579 or 47715_._174_._peg_._3579

11. 10-Formyltetrahydrofolate:5'-phosphoribosyl-5-amino-4-imidazolecarboxamide formyltransferase, EC 2.1.2.3
   10-Formyltetrahydrofolate + AICAR <-> Tetrahydrofolate + FAICAR  (cytosol)
   Genes: 47715_._174_._peg_._3578 and 47715_._174_._peg_._3578

12. IMP 1,2-hydrolase (decyclizing), EC 2.1.2.3, 3.5.4.10
   H2O + IMP <-> FAICAR  (cytosol)
   Genes: 47715_._174_._peg_._3578 and 47715_._174_._peg_._3578

13. 5'-Phosphoribosylformylglycinamide:L-glutamine amido-ligase (ADP-forming), EC 6.3.5.3
   H2O + ATP + L-Glutamine + N-Formyl-GAR -> ADP + Phosphate + L-Glutamate + H+ + 5'-Phosphoribosylformylglycinamidine  (cytosol)
   Genes: (47715_._174_._peg_._1038 or 47715_._174_._peg_._762) and 47715_._174_._peg_._763 and 47715_._174_._peg_._764

14. 2-(Formamido)-N1-(5-phosphoribosyl)acetamidine cyclo-ligase (ADP-forming), EC 6.3.3.1
   ATP + 5'-Phosphoribosylformylglycinamidine <-> ADP + Phosphate + H+ + AIR  (cytosol)
   Genes: (47715_._174_._peg_._2084 or 47715_._174_._peg_._2436) or (47715_._174_._peg_._2084 or 47715_._174_._peg_._2436)

15. ATP:GDP phosphotransferase, EC 2.7.4.6
   ATP + GDP <-> ADP + GTP  (cytosol)
   Genes: 47715_._174_._peg_._3298

16. guanosine:phosphate alpha-D-ribosyltransferase, EC 2.4.2.1, 2.4.2.15
   Phosphate + Guanosine <-> Guanine + Ribose 1-phosphate  (cytosol)
   Genes: 47715_._174_._peg_._1568

17. GMP:diphosphate 5-phospho-alpha-D-ribosyltransferase, EC 2.4.2.22, 2.4.2.7, 2.4.2.8
   PRPP + Guanine -> PPi + H+ + GMP  (cytosol)
   Genes: 47715_._174_._peg_._3049

18. inosine-5'-phosphate:NADP+ oxidoreductase (aminating), EC 1.6.6.8, 1.7.1.7
   NADPH + 2 H+ + GMP -> NADP + NH3 + IMP  (cytosol)
   Genes: 47715_._174_._peg_._2481

19. IMP:L-aspartate ligase (GDP-forming), EC 6.3.4.4
   GTP + L-Aspartate + IMP -> Phosphate + GDP + 2 H+ + Adenylosuccinate  (cytosol)
   Genes: 47715_._174_._peg_._3657

20. N6-(1,2-dicarboxyethyl)AMP AMP-lyase (fumarate-forming), EC 4.3.2.2
   Adenylosuccinate <-> AMP + Fumarate  (cytosol)
   Genes: (47715_._174_._peg_._1133 or 47715_._174_._peg_._153) or (47715_._174_._peg_._1133 or 47715_._174_._peg_._153)

21. 1-(5'-Phosphoribosyl)-5-amino-4-(N-succinocarboxamide)-imidazole AMP-lyase, EC 4.3.2.2
   SAICAR <-> H+ + Fumarate + AICAR  (cytosol)
   Genes: (47715_._174_._peg_._1133 or 47715_._174_._peg_._153) or (47715_._174_._peg_._1133 or 47715_._174_._peg_._153)

22. IMP:NAD+ oxidoreductase, EC 1.1.1.205
   H2O + NAD + IMP <-> NADH + H+ + XMP  (cytosol)
   Genes: 47715_._174_._peg_._212

23. ATP:GMP phosphotransferase, EC 2.7.4.8
   ATP + H+ + GMP <-> ADP + GDP  (cytosol)
   Genes: 47715_._174_._peg_._497 or 47715_._174_._peg_._497

24. Deoxyguanosine:orthophosphate ribosyltransferase, EC 2.4.2.1, 2.4.2.4
   Phosphate + Deoxyguanosine <-> Guanine + deoxyribose-1-phosphate  (cytosol)
   Genes: 47715_._174_._peg_._1568

25. Guanine aminohydrolase, EC 3.5.4.3
   H2O + H+ + Guanine -> NH3 + XAN  (cytosol)
   Genes: 47715_._174_._peg_._2793 or 47715_._174_._peg_._2432

26. XMP:pyrophosphate phosphoribosyltransferase, EC 2.4.2.22, 2.4.2.8
   PRPP + XAN -> PPi + H+ + XMP  (cytosol)
   Genes: 47715_._174_._peg_._3049 or 47715_._174_._peg_._1553

27. Xanthosine:orthophosphate ribosyltransferase, EC 2.4.2.-, 2.4.2.1
   Phosphate + Xanthosine <-> XAN + Ribose 1-phosphate  (cytosol)
   Genes: 47715_._174_._peg_._1568

28. inosine:phosphate alpha-D-ribosyltransferase, EC 2.4.2.1, 2.4.2.15
   Phosphate + Inosine <-> HYXN + Ribose 1-phosphate  (cytosol)
   Genes: 47715_._174_._peg_._1568

29. IMP:diphosphate phospho-D-ribosyltransferase, EC 2.4.2.8
   PRPP + HYXN -> PPi + H+ + IMP  (cytosol)
   Genes: 47715_._174_._peg_._3049

30. Deoxyinosine:orthophosphate ribosyltransferase, EC 2.4.2.1, 2.4.2.4
   Phosphate + Deoxyinosine <-> HYXN + deoxyribose-1-phosphate  (cytosol)
   Genes: 47715_._174_._peg_._1568

31. Deoxyadenosine:orthophosphate ribosyltransferase, EC 2.4.2.1
   Phosphate + Deoxyadenosine <-> Adenine + deoxyribose-1-phosphate  (cytosol)
   Genes: 47715_._174_._peg_._1568

32. AMP:diphosphate phospho-D-ribosyltransferase, EC 2.4.2.7, 2.4.2.8
   PRPP + Adenine -> PPi + AMP + H+  (cytosol)
   Genes: 47715_._174_._peg_._1595

33. Adenosine:phosphate alpha-D-ribosyltransferase, EC 2.4.2.1
   Phosphate + Adenosine <-> Adenine + Ribose 1-phosphate  (cytosol)
   Genes: 47715_._174_._peg_._1568

34. urate-3-ribonucleoside:phosphate D-ribosyltransferase, EC 2.4.2.16
   Phosphate + Urate-3-ribonucleoside <-> Urate + Ribose 1-phosphate  (cytosol)
   Genes: 47715_._174_._peg_._2431 or 47715_._174_._peg_._899

35. 1-(5-Phosphoribosyl)-5-amino-4-carboxyimidazole:L-aspartate ligase (ADP-forming), EC 6.3.2.6
   ATP + L-Aspartate + 5'-Phosphoribosyl-4-carboxy-5-aminoimidazole -> ADP + Phosphate + H+ + SAICAR  (cytosol)
   Genes: 47715_._174_._peg_._765 or (47715_._174_._peg_._2084 or 47715_._174_._peg_._2436)

36. ATP:IDP phosphotransferase, EC 2.7.4.6
   ATP + IDP <-> ADP + ITP  (cytosol)
   Genes: 47715_._174_._peg_._3298

37. ADPribose ribophosphohydrolase, EC 3.6.1.-, 3.6.1.13, 3.6.1.21
   H2O + ADPribose -> AMP + 2 H+ + ribose-5-phosphate  (cytosol)
   Genes: 47715_._174_._peg_._1797 or 47715_._174_._peg_._3205

38. ATP:deoxyadenosine 5'-phosphotransferase, EC 2.7.1.76
   ATP + Deoxyadenosine <-> ADP + H+ + dAMP  (cytosol)
   Genes: 47715_._174_._peg_._2382 and 47715_._174_._peg_._2382

39. ATP:dAMP phosphotransferase, EC 2.7.4.11, 2.7.4.3
   ATP + H+ + dAMP <-> ADP + dADP  (cytosol)
   Genes: 47715_._174_._peg_._3554

40. ATP:dADP phosphotransferase, EC 2.7.4.6
   ATP + dADP <-> ADP + dATP  (cytosol)
   Genes: 47715_._174_._peg_._3298

41. 2'-Deoxyadenosine 5'-diphosphate:oxidized-thioredoxin 2'-oxidoreductase, EC 1.17.4.1
   ADP + trdrd -> H2O + dADP + trdox  (cytosol)
   Genes: (47715_._174_._peg_._2584 or 47715_._174_._peg_._41) and (47715_._174_._peg_._2915 or 47715_._174_._peg_._39 or 47715_._174_._peg_._40) and 47715_._174_._peg_._1519

42. ATP:GTP 3'-diphosphotransferase, EC 2.7.6.5
   ATP + GTP <-> AMP + 2 H+ + Guanosine 5'-triphosphate,3'-diphosphate  (cytosol)
   Genes: 47715_._174_._peg_._1385 or 47715_._174_._peg_._1040

43. ATP diphosphate-lyase (cyclizing; 3',5'-cyclic-AMP-forming), EC 4.6.1.1
   ATP -> PPi + H+ + cAMP  (cytosol)
   Genes: 47715_._174_._peg_._1041 or 47715_._174_._peg_._1041

44. 2',3'-Cyclic AMP 3'-nucleotidohydrolase, EC 3.1.4.16
   H2O + 2',3'-Cyclic AMP -> H+ + 3'-AMP  (cytosol)
   Genes: 47715_._174_._peg_._1128 or 47715_._174_._peg_._853

45. 2',3'-Cyclic GMP 3'-nucleotidohydrolase, EC 3.1.4.16
   H2O + 2',3'-Cyclic GMP -> H+ + Gp  (cytosol)
   Genes: 47715_._174_._peg_._1128 or 47715_._174_._peg_._853

46. 2'-Deoxyguanosine 5'-diphosphate:oxidized-thioredoxin 2'-oxidoreductase, EC 1.17.4.1
   GDP + trdrd -> H2O + dGDP + trdox  (cytosol)
   Genes: (47715_._174_._peg_._2584 or 47715_._174_._peg_._41) and (47715_._174_._peg_._2915 or 47715_._174_._peg_._39 or 47715_._174_._peg_._40) and 47715_._174_._peg_._1519

47. 5-Hydroxyisourate amidohydrolase, EC 3.5.2.17
   H2O + 5-Hydroxyisourate -> H+ + 5-Hydroxy-2-oxo-4-ureido-2,5-dihydro-1H-imidazole-5-carboxylate  (cytosol)
   Genes: 47715_._174_._peg_._1090

48. rxn04457
   5-Hydroxy-2-oxo-4-ureido-2,5-dihydro-1H-imidazole-5-carboxylate -> CO2 + (R)-Allantoin  (cytosol)

49. Deoxyadenosine aminohydrolase, EC 3.5.4.4
   H2O + H+ + Deoxyadenosine -> NH3 + Deoxyinosine  (cytosol)
   Genes: 47715_._174_._peg_._2432

50. Adenosine aminohydrolase, EC 3.5.4.4
   H2O + H+ + Adenosine -> NH3 + Inosine  (cytosol)
   Genes: 47715_._174_._peg_._2432

51. 2'-Deoxyadenosine 5'-triphosphate:oxydized-thioredoxin 2'-oxidoreductase, EC 1.17.4.2
   ATP + trdrd -> H2O + dATP + trdox  (cytosol)
   Genes: 47715_._174_._peg_._261

Genes: 47715_._174_._peg_._3049, 47715_._174_._peg_._2078, 47715_._174_._peg_._2611, 47715_._174_._peg_._3095, 47715_._174_._peg_._1568, 47715_._174_._peg_._1133, 47715_._174_._peg_._153, 47715_._174_._peg_._1385, 47715_._174_._peg_._2481, 47715_._174_._peg_._3554, 47715_._174_._peg_._261, 47715_._174_._peg_._2382, 47715_._174_._peg_._1595, 47715_._174_._peg_._1037, 47715_._174_._peg_._2083, 47715_._174_._peg_._1805, 47715_._174_._peg_._3298, 47715_._174_._peg_._3657, 47715_._174_._peg_._497, 47715_._174_._peg_._765, 47715_._174_._peg_._2084, 47715_._174_._peg_._2436, 47715_._174_._peg_._1553, 47715_._174_._peg_._3578, 47715_._174_._peg_._1797, 47715_._174_._peg_._3205, 47715_._174_._peg_._1931, 47715_._174_._peg_._2431, 47715_._174_._peg_._899, 47715_._174_._peg_._2584, 47715_._174_._peg_._41, 47715_._174_._peg_._2915, 47715_._174_._peg_._39, 47715_._174_._peg_._40, 47715_._174_._peg_._1519, 47715_._174_._peg_._1040, 47715_._174_._peg_._1041, 47715_._174_._peg_._1128, 47715_._174_._peg_._853, 47715_._174_._peg_._212, 47715_._174_._peg_._1038, 47715_._174_._peg_._762, 47715_._174_._peg_._763, 47715_._174_._peg_._764, 47715_._174_._peg_._1090, 47715_._174_._peg_._2793, 47715_._174_._peg_._2432, 47715_._174_._peg_._3579